Cardiolipin Biosynthesis CL(18:4(6Z,9Z,12Z,15Z)/18:1(9Z)/18:2(9Z,12Z)/22:6(4Z,7Z,10Z,13Z,16Z,19Z)) (SMP0219713)

Organism: Homo sapiens
Category: Metabolic

Description
Cardiolipin (CL) is an important component of the inner mitochondrial membrane where it constitutes about 20% of the total lipid composition. It is essential for the optimal function of numerous enzymes that are involved in mitochondrial energy metabolism (Wikipedia). Cardiolipin biosynthesis occurs mainly in the mitochondria, but there also exists an alternative synthesis route for CDP-diacylglycerol that takes place in the endoplasmic reticulum. This second route may supplement this pathway. All membrane-localized enzymes are coloured dark green in the image. First, dihydroxyacetone phosphate (or glycerone phosphate) from glycolysis is used by the cytosolic enzyme glycerol-3-phosphate dehydrogenase [NAD(+)] to synthesize sn-glycerol 3-phosphate. Second, the mitochondrial outer membrane enzyme glycerol-3-phosphate acyltransferase esterifies an acyl-group to the sn-1 position of sn-glycerol 3-phosphate to form 1-acyl-sn-glycerol 3-phosphate (lysophosphatidic acid or LPA). Third, the enzyme 1-acyl-sn-glycerol-3-phosphate acyltransferase converts LPA into phosphatidic acid (PA or 1,2-diacyl-sn-glycerol 3-phosphate) by esterifying an acyl-group to the sn-2 position of the glycerol backbone. PA is then transferred to the inner mitochondrial membrane to continue cardiolipin synthesis. Fourth, magnesium-dependent phosphatidate cytidylyltransferase catalyzes the conversion of PA into CDP-diacylglycerol. Fifth, CDP-diacylglycerol--glycerol-3-phosphate 3-phosphatidyltransferase synthesizes phosphatidylglycerophosphate (PGP). Sixth, phosphatidylglycerophosphatase and protein-tyrosine phosphatase dephosphorylates PGP to form phosphatidylglycerol (PG). Last, cardiolipin synthase catalyzes the synthesis of cardiolipin by transferring a phosphatidyl group from a second CDP-diacylglycerol to PG. It requires a divalent metal cation cofactor.

Reactions among these elements
1. Dihydroxyacetone phosphate + NADH => Glycerol 3-phosphate + NAD; enzyme: Glycerol-3-phosphate dehydrogenase [NAD(+)], cytoplasmic (GPD1)
2. Stearidonoyl-CoA + Glycerol 3-phosphate => Coenzyme A + LysoPA(18:4(6Z,9Z,12Z,15Z)/0:0); enzyme: Glycerol-3-phosphate acyltransferase (GPAM)

Proteins
Glycerol-3-phosphate dehydrogenase [NAD(+)], cytoplasmic (GPD1, P21695); 1-Acyl-sn-glycerol-3-phosphate acyltransferase epsilon (AGPAT5, Q9NUQ2); Phosphatidate cytidylyltransferase 2 (CDS2, O95674); CDP-diacylglycerol--glycerol-3-phosphate 3-phosphatidyltransferase, mitochondrial (PGS1, Q32NB8); Phosphatidylglycerophosphatase and protein-tyrosine phosphatase 1 (PTPMT1, Q8WUK0); Cardiolipin synthase (CRLS1, Q9UJA2); Glycerol-3-phosphate acyltransferase

Genes in the diagram
GPAM

Metabolites
CDP-DG(18:2(9Z,12Z)/22:6(4Z,7Z,10Z,13Z,16Z,19Z)); Coenzyme A; Cytidine monophosphate; Cytidine triphosphate; Dihydroxyacetone phosphate; Glycerol 3-phosphate; Hydrogen Ion; LysoPA(18:4(6Z,9Z,12Z,15Z)/0:0); NAD; NADH; Oleoyl-CoA; PA(18:4(6Z,9Z,12Z,15Z)/18:1(9Z)); PG(16:0/16:0); Phosphate; Pyrophosphate; Stearidonoyl-CoA; Water

References
PMID 16678169, PMID 21173190, PMID 22409430, PMID 18238778, PMID 16460752, PMID 24549054, PMID 7772607, PMID 14702039, PMID 17974005